Glycine, serine, alanine, and threonine metabolism in Enterococcus faecalis B1734
Subsystem of AGORA2 Enterococcus faecalis B1734, a genome-scale metabolic model of Enterococcus faecalis B1734, version 2.01. It holds 10 reactions and 8 genes.

1. aspartate kinase, irreversible (ASPKi)
   L-aspartate + ATP -> 4-Phospho-L-aspartate + ADP  (cytosol)
   Genes: 1157351.3.354.peg

2. aspartate-semialdehyde dehydrogenase (ASAD), EC 1.2.1.11
   L-Aspartate 4-semialdehyde + Nicotinamide adenine dinucleotide phosphate + hydrogenphosphate <-> 4-Phospho-L-aspartate + proton + Nicotinamide adenine dinucleotide phosphate - reduced  (cytosol)
   Genes: 1157351.3.1148_2.peg

3. glycine cleavage complex (GCCb), EC 2.1.2.10
   S-Aminomethyldihydrolipoylprotein + 5,6,7,8-Tetrahydrofolate -> Dihydrolipolprotein + 5,10-Methylenetetrahydrofolate + Ammonium  (cytosol)
   Genes: S9K_RS15940 and unknown gene

4. glycine-cleavage complex (GCCc), EC 1.8.1.4
   Dihydrolipolprotein + Nicotinamide adenine dinucleotide -> proton + Lipoylprotein + Nicotinamide adenine dinucleotide - reduced  (cytosol)
   Genes: (unknown gene and S9K_RS15940) or (unknown gene and S9K_RS15940 and unknown gene)

5. Glycine Hydroxymethyltransferase, Reversible (GHMT2r), EC 2.1.2.1
   L-serine + 5,6,7,8-Tetrahydrofolate <-> Glycine + Water + 5,10-Methylenetetrahydrofolate  (cytosol)
   Genes: 1157351.3.2358.peg

6. homoserine dehydrogenase (NADH) (HSDx), EC 1.1.1.3
   L-homoserine + Nicotinamide adenine dinucleotide <-> L-Aspartate 4-semialdehyde + proton + Nicotinamide adenine dinucleotide - reduced  (cytosol)
   Genes: 1157351.3.2267.peg

7. homoserine dehydrogenase (NADPH) (HSDy), EC 1.1.1.3
   L-homoserine + Nicotinamide adenine dinucleotide phosphate <-> L-Aspartate 4-semialdehyde + proton + Nicotinamide adenine dinucleotide phosphate - reduced  (cytosol)
   Genes: 1157351.3.2267.peg

8. homoserine kinase (HSK), EC 2.7.1.39
   ATP + L-homoserine -> ADP + proton + O-phosphonato-L-homoserine(2-)  (cytosol)
   Genes: 1157351.3.2265_6.peg

9. Threonine Synthase (THRS), EC 4.2.3.1
   Water + O-phosphonato-L-homoserine(2-) -> hydrogenphosphate + L-threonine  (cytosol)
   Genes: 1157351.3.2266.peg

10. serine-pyruvate aminotransferase (SPTc), EC 2.6.1.51
   Pyruvate + L-serine <-> L-alanine + 3-hydroxypyruvate  (cytosol)
   Genes: S9K_RS18440 and S9K_RS18440